icosapentaenoate biosynthesis III (8-desaturase, mammals) in Phenylobacterium zucineum
Subsystem of Phenylobacterium-zucineum (paromita98/RECONSTRUCTION-OF-GENOME-SCALE-METABOLIC-MODEL), a genome-scale metabolic model of Phenylobacterium zucineum. It holds 33 reactions and 2 genes.

reaction | equation | compartment | EC | gene rule | PMID
Butanoate:CoA ligase (AMP-forming) | ATP + CoA + Butyrate → H+ + AMP + PPi + Butyryl-CoA | cytosol | 6.2.1.2, 6.2.1.3 | NC_011144_1_2306862_2308418 or NC_011144_1_2389180_2390715 | -
Palmitate:CoA ligase (AMP-forming) | ATP + CoA + Palmitate → H+ + AMP + PPi + Palmitoyl-CoA | cytosol | 6.2.1.2, 6.2.1.3 | NC_011144_1_2306862_2308418 or NC_011144_1_2389180_2390715 | -
FACOAL140(ISO) | ATP + CoA + fa1 → AMP + PPi + fa1coa | cytosol | 6.2.1.2, 6.2.1.3 | NC_011144_1_2306862_2308418 or NC_011144_1_2389180_2390715 | -
FACOAL150(anteiso) | ATP + CoA + fa4 → AMP + PPi + fa4coa | cytosol | 6.2.1.2, 6.2.1.3 | NC_011144_1_2306862_2308418 or NC_011144_1_2389180_2390715 | -
FACOAL150(ISO) | ATP + CoA + fa3 → AMP + PPi + fa3coa | cytosol | 6.2.1.2, 6.2.1.3 | NC_011144_1_2306862_2308418 or NC_011144_1_2389180_2390715 | -
FACOAL160(ISO) | ATP + CoA + fa6 → AMP + PPi + fa6coa | cytosol | 6.2.1.2, 6.2.1.3 | NC_011144_1_2306862_2308418 or NC_011144_1_2389180_2390715 | -
FACOAL170(anteiso) | ATP + CoA + fa12 → AMP + PPi + fa12coa | cytosol | 6.2.1.2, 6.2.1.3 | NC_011144_1_2306862_2308418 or NC_011144_1_2389180_2390715 | -
FACOAL170(ISO) | ATP + CoA + fa11 → AMP + PPi + fa11coa | cytosol | 6.2.1.2, 6.2.1.3 | NC_011144_1_2306862_2308418 or NC_011144_1_2389180_2390715 | -
acyl-coenzyme A ligase | ATP + CoA + Myristic acid → H+ + AMP + PPi + Myristoyl-CoA | cytosol | 6.2.1.2, 6.2.1.3 | NC_011144_1_2306862_2308418 or NC_011144_1_2389180_2390715 | -
fatty-acid-CoA ligase (decanoate transport via vectoral Co-A coupling) | ATP [cytosol] + CoA [cytosol] + H+ [extracellular space] + Decanoate [extracellular space] → 2 H+ [cytosol] + AMP [cytosol] + PPi [cytosol] + Decanoyl-CoA [cytosol] | several | 6.2.1.2, 6.2.1.3 | NC_011144_1_2306862_2308418 or NC_011144_1_2389180_2390715 | -
fatty-acid-CoA ligase (dodecanoate transport via vectoral Co-A coupling) | ATP [cytosol] + CoA [cytosol] + H+ [extracellular space] + ddca [extracellular space] → 2 H+ [cytosol] + AMP [cytosol] + PPi [cytosol] + Lauroyl-CoA [cytosol] | several | 6.2.1.2, 6.2.1.3 | NC_011144_1_2306862_2308418 or NC_011144_1_2389180_2390715 | -
fatty-acid-CoA ligase (tetradecanoate transport via vectoral Co-A coupling) | ATP [cytosol] + CoA [cytosol] + H+ [extracellular space] + Myristic acid [extracellular space] → 2 H+ [cytosol] + AMP [cytosol] + PPi [cytosol] + Myristoyl-CoA [cytosol] | several | 6.2.1.2, 6.2.1.3 | NC_011144_1_2306862_2308418 or NC_011144_1_2389180_2390715 | -
fatty-acid-CoA ligase (tetradecenoate transport via vectoral Co-A coupling) | ATP [cytosol] + CoA [cytosol] + H+ [extracellular space] + tetradecenoate [extracellular space] → H+ [cytosol] + AMP [cytosol] + PPi [cytosol] + Tetradecenoyl-CoA [cytosol] | several | 6.2.1.2, 6.2.1.3 | NC_011144_1_2306862_2308418 or NC_011144_1_2389180_2390715 | -
fatty-acid-CoA ligase (hexadecanoate transport via vectoral Co-A coupling) | ATP [cytosol] + CoA [cytosol] + H+ [extracellular space] + Palmitate [extracellular space] → 2 H+ [cytosol] + AMP [cytosol] + PPi [cytosol] + Palmitoyl-CoA [cytosol] | several | 6.2.1.2, 6.2.1.3 | NC_011144_1_2306862_2308418 or NC_011144_1_2389180_2390715 | -
fatty-acid-CoA ligase (hexadecenoate transport via vectoral Co-A coupling) | ATP [cytosol] + CoA [cytosol] + H+ [extracellular space] + hexadecenoate [extracellular space] → H+ [cytosol] + AMP [cytosol] + PPi [cytosol] + Hexadecenoyl-CoA [cytosol] | several | 6.2.1.2, 6.2.1.3 | NC_011144_1_2306862_2308418 or NC_011144_1_2389180_2390715 | -
fatty-acid-CoA ligase (octadecanoate transport via vectoral Co-A coupling) | ATP [cytosol] + CoA [cytosol] + H+ [extracellular space] + ocdca [extracellular space] → 2 H+ [cytosol] + AMP [cytosol] + PPi [cytosol] + strcoa [cytosol] | several | 6.2.1.2, 6.2.1.3 | NC_011144_1_2306862_2308418 or NC_011144_1_2389180_2390715 | -
fatty-acid-CoA ligase (octadecenoate transport via vectoral Co-A coupling) | ATP [cytosol] + CoA [cytosol] + H+ [extracellular space] + octadecenoate [extracellular space] → H+ [cytosol] + AMP [cytosol] + PPi [cytosol] + Octadecenoyl-CoA [cytosol] | several | 6.2.1.2, 6.2.1.3 | NC_011144_1_2306862_2308418 or NC_011144_1_2389180_2390715 | -
fatty-acid-CoA ligase (hexanoate transport via vectoral Co-A coupling) | ATP [cytosol] + CoA [cytosol] + H+ [extracellular space] + Hexanoate [extracellular space] → 2 H+ [cytosol] + AMP [cytosol] + PPi [cytosol] + Hexanoyl-CoA [cytosol] | several | 6.2.1.2, 6.2.1.3 | NC_011144_1_2306862_2308418 or NC_011144_1_2389180_2390715 | -
fatty-acid-CoA ligase (octanoate transport via vectoral Co-A coupling) | ATP [cytosol] + CoA [cytosol] + H+ [extracellular space] + octanoate [extracellular space] → 2 H+ [cytosol] + AMP [cytosol] + PPi [cytosol] + Octanoyl-CoA [cytosol] | several | 6.2.1.2, 6.2.1.3 | NC_011144_1_2306862_2308418 or NC_011144_1_2389180_2390715 | -
octanoyl-CoA ligase | ATP + CoA + octanoate → H+ + AMP + PPi + Octanoyl-CoA | cytosol | 6.2.1.2, 6.2.1.3 | NC_011144_1_2306862_2308418 or NC_011144_1_2389180_2390715 | -
fatty-acid--CoA ligase (octadecynoate) | ATP + CoA + octadecynoate → AMP + PPi + Octadecynoyl-CoA | cytosol | 6.2.1.2, 6.2.1.3 | NC_011144_1_2306862_2308418 or NC_011144_1_2389180_2390715 | -
acyl-coenzyme A ligase | ATP + CoA + ocdca → H+ + AMP + PPi + strcoa | cytosol | 6.2.1.2, 6.2.1.3 | NC_011144_1_2306862_2308418 or NC_011144_1_2389180_2390715 | -
acyl-coenzyme A ligase | ATP + CoA + ddca → H+ + AMP + PPi + Lauroyl-CoA | cytosol | 6.2.1.2, 6.2.1.3 | NC_011144_1_2306862_2308418 or NC_011144_1_2389180_2390715 | -
fatty-acid--CoA ligase (decanoate), peroxisomal | ATP + CoA + Decanoate → H+ + AMP + PPi + Decanoyl-CoA | cytosol | 6.2.1.2, 6.2.1.3 | NC_011144_1_2306862_2308418 or NC_011144_1_2389180_2390715 | -
fatty-acid--CoA ligase (Iso-C16:1) | ATP + CoA + Fatty acid (Iso-C16:1) ⇌ H+ + AMP + PPi + Iso-C16:1 CoA | cytosol | 6.2.1.2, 6.2.1.3 | NC_011144_1_2306862_2308418 or NC_011144_1_2389180_2390715 | -
fatty-acid--CoA ligase (anteiso-C17:1) | ATP + CoA + Fatty acid (Anteiso-C17:1) ⇌ H+ + AMP + PPi + Anteiso-C17:1 CoA | cytosol | 6.2.1.2, 6.2.1.3 | NC_011144_1_2306862_2308418 or NC_011144_1_2389180_2390715 | -
fatty-acid--CoA ligase (Iso-C17:1) | ATP + CoA + Fatty acid (Iso-C17:1) ⇌ H+ + AMP + PPi + Iso-C17:1 CoA | cytosol | 6.2.1.2, 6.2.1.3 | NC_011144_1_2306862_2308418 or NC_011144_1_2389180_2390715 | -
fatty-acid--CoA ligase (Iso-C14:0) | ATP + CoA + fa1 → AMP + PPi + Iso-C14:0 CoA | cytosol | 6.2.1.2, 6.2.1.3 | NC_011144_1_2306862_2308418 or NC_011144_1_2389180_2390715 | -
fatty-acid--CoA ligase (anteiso-C15:0) | ATP + CoA + fa4 → AMP + PPi + Anteiso-C15:0 CoA | cytosol | 6.2.1.2, 6.2.1.3 | NC_011144_1_2306862_2308418 or NC_011144_1_2389180_2390715 | -
fatty-acid--CoA ligase (Iso-C15:0) | ATP + CoA + fa3 → AMP + PPi + Iso-C15:0 CoA | cytosol | 6.2.1.2, 6.2.1.3 | NC_011144_1_2306862_2308418 or NC_011144_1_2389180_2390715 | -
fatty-acid--CoA ligase (Iso-C16:0) | ATP + CoA + fa6 → AMP + PPi + Iso-C16:0 CoA | cytosol | 6.2.1.2, 6.2.1.3 | NC_011144_1_2306862_2308418 or NC_011144_1_2389180_2390715 | -
fatty-acid--CoA ligase (Iso-C17:0) | ATP + CoA + fa11 → AMP + PPi + Iso-C17:0 CoA | cytosol | 6.2.1.2, 6.2.1.3 | NC_011144_1_2306862_2308418 or NC_011144_1_2389180_2390715 | -
acyl coa transferase (c18:1(c9)) | ATP + CoA + Oleate → H+ + AMP + PPi + cis-octadec-9-enoyl-coa | cytosol | 6.2.1.2, 6.2.1.3 | NC_011144_1_2306862_2308418 or NC_011144_1_2389180_2390715 | -